AGORA2 Escherichia coli O104 H4 str 2009EL 2050: Transport, periplasmatic (part 5 of 5)
Organism: Escherichia coli O104 H4 str 2009EL 2050
1165 reactions.

942. SKF 104557  (N-Despropyl Ropinirole) diffusion extracellular to periplasm
   SKF 104557 (N-Despropyl Ropinirole) [extracellular space] <=> SKF 104557 (N-Despropyl Ropinirole) [periplasm]

943. SKF 96990 Glucuronide diffusion extracellular to periplasm
   SKF 96990 Glucuronide [extracellular space] <=> SKF 96990 Glucuronide [periplasm]

944. Glucuronate transport in via proton symport SKF 96990 Glucuronide, periplasmatic
   H+ [periplasm] + SKF 96990 Glucuronide [periplasm] => H+ [cytosol] + SKF 96990 Glucuronide [cytosol]

945. beta-glucuronidase reaction product export SKF 96990, periplasmatic
   SKF 96990 [cytosol] => SKF 96990 [periplasm]

946. SKF 96990 diffusion extracellular to periplasm
   SKF 96990 [extracellular space] <=> SKF 96990 [periplasm]

947. SKF 89124 Glucuronide diffusion extracellular to periplasm
   SKF 89124 Glucuronide [extracellular space] <=> SKF 89124 Glucuronide [periplasm]

948. Glucuronate transport in via proton symport SKF 89124 Glucuronide, periplasmatic
   H+ [periplasm] + SKF 89124 Glucuronide [periplasm] => H+ [cytosol] + SKF 89124 Glucuronide [cytosol]

949. beta-glucuronidase reaction product export Hydroxy Ropinirole, periplasmatic
   Hydroxy Ropinirole [cytosol] => Hydroxy Ropinirole [periplasm]

950. Hydroxy Ropinirole diffusion extracellular to periplasm
   Hydroxy Ropinirole [extracellular space] <=> Hydroxy Ropinirole [periplasm]

951. rosuvastatin-glucuronide diffusion extracellular to periplasm
   rosuvastatin-glucuronide [extracellular space] <=> rosuvastatin-glucuronide [periplasm]

952. Glucuronate transport in via proton symport rosuvastatin-glucuronide, periplasmatic
   H+ [periplasm] + rosuvastatin-glucuronide [periplasm] => H+ [cytosol] + rosuvastatin-glucuronide [cytosol]

953. beta-glucuronidase reaction product export rosuvastatin, periplasmatic
   rosuvastatin [cytosol] => rosuvastatin [periplasm]

954. rosuvastatin diffusion extracellular to periplasm
   rosuvastatin [extracellular space] <=> rosuvastatin [periplasm]

955. R-6-Hydroxywarfarin Glucuronate diffusion extracellular to periplasm
   R-6-Hydroxywarfarin Glucuronate [extracellular space] <=> R-6-Hydroxywarfarin Glucuronate [periplasm]

956. Glucuronate transport in via proton symport R-6-Hydroxywarfarin Glucuronate, periplasmatic
   R-6-Hydroxywarfarin Glucuronate [periplasm] + H+ [periplasm] => R-6-Hydroxywarfarin Glucuronate [cytosol] + H+ [cytosol]

957. beta-glucuronidase reaction product export R-6-Hydroxywarfarin, periplasmatic
   R-6-Hydroxywarfarin [cytosol] => R-6-Hydroxywarfarin [periplasm]

958. R-6-Hydroxywarfarin diffusion extracellular to periplasm
   R-6-Hydroxywarfarin [extracellular space] <=> R-6-Hydroxywarfarin [periplasm]

959. R-7-Hydroxy Warfarin Glucuronate diffusion extracellular to periplasm
   R-7-Hydroxy Warfarin Glucuronate [extracellular space] <=> R-7-Hydroxy Warfarin Glucuronate [periplasm]

960. Glucuronate transport in via proton symport R-7-Hydroxy Warfarin Glucuronate, periplasmatic
   R-7-Hydroxy Warfarin Glucuronate [periplasm] + H+ [periplasm] => R-7-Hydroxy Warfarin Glucuronate [cytosol] + H+ [cytosol]

961. beta-glucuronidase reaction product export R-7-Hydroxywarfarin, periplasmatic
   R-7-Hydroxywarfarin [cytosol] => R-7-Hydroxywarfarin [periplasm]

962. R-7-Hydroxywarfarin diffusion extracellular to periplasm
   R-7-Hydroxywarfarin [extracellular space] <=> R-7-Hydroxywarfarin [periplasm]

963. R-8-Hydroxywarfarin Glucuronate diffusion extracellular to periplasm
   R-8-Hydroxywarfarin Glucuronate [extracellular space] <=> R-8-Hydroxywarfarin Glucuronate [periplasm]

964. Glucuronate transport in via proton symport R-8-Hydroxywarfarin Glucuronate, periplasmatic
   R-8-Hydroxywarfarin Glucuronate [periplasm] + H+ [periplasm] => R-8-Hydroxywarfarin Glucuronate [cytosol] + H+ [cytosol]

965. beta-glucuronidase reaction product export R-8-Hydroxywarfarin, periplasmatic
   R-8-Hydroxywarfarin [cytosol] => R-8-Hydroxywarfarin [periplasm]

966. R-8-Hydroxywarfarin diffusion extracellular to periplasm
   R-8-Hydroxywarfarin [extracellular space] <=> R-8-Hydroxywarfarin [periplasm]

967. Salicin diffusion extracellular to periplasm
   Salicin [extracellular space] <=> Salicin [periplasm]

968. salicin transport via PEP:Pyr PTS, periplasmatic
   Phosphoenolpyruvate [cytosol] + Salicin [periplasm] => Pyruvate [cytosol] + Salicin 6-phosphate [cytosol]

969. D-glucitol diffusion extracellular to periplasm
   D-glucitol [extracellular space] <=> D-glucitol [periplasm]

970. D sorbitol transport via PEPPyr PTS, periplasmatic
   Phosphoenolpyruvate [cytosol] + D-glucitol [periplasm] => Pyruvate [cytosol] + D-Sorbitol 6-phosphate [cytosol]

971. beta-glucuronidase reaction product export Sb-611855 (Intermediate Of M3), periplasmatic
   Sb-611855 (Intermediate Of M3) [cytosol] => Sb-611855 (Intermediate Of M3) [periplasm]

972. Sb-611855 (Intermediate Of M3) diffusion extracellular to periplasm
   Sb-611855 (Intermediate Of M3) [extracellular space] <=> Sb-611855 (Intermediate Of M3) [periplasm]

973. beta-glucuronidase reaction product export Sb_Y (Intermediate Of M4), periplasmatic
   Sb_Y (Intermediate Of M4) [cytosol] => Sb_Y (Intermediate Of M4) [periplasm]

974. Sb_Y (Intermediate Of M4) diffusion extracellular to periplasm
   Sb_Y (Intermediate Of M4) [extracellular space] <=> Sb_Y (Intermediate Of M4) [periplasm]

975. SCH 488128 diffusion extracellular to periplasm
   SCH 488128 [extracellular space] <=> SCH 488128 [periplasm]

976. Glucuronate transport in via proton symport SCH 488128, periplasmatic
   H+ [periplasm] + SCH 488128 [periplasm] => H+ [cytosol] + SCH 488128 [cytosol]

977. SCH 57871 Glucuronide diffusion extracellular to periplasm
   SCH 57871 Glucuronide [extracellular space] <=> SCH 57871 Glucuronide [periplasm]

978. Glucuronate transport in via proton symport SCH 57871 Glucuronide, periplasmatic
   H+ [periplasm] + SCH 57871 Glucuronide [periplasm] => H+ [cytosol] + SCH 57871 Glucuronide [cytosol]

979. beta-glucuronidase reaction product export SCH 57871, periplasmatic
   SCH 57871 [cytosol] => SCH 57871 [periplasm]

980. SCH 57871 diffusion extracellular to periplasm
   SCH 57871 [extracellular space] <=> SCH 57871 [periplasm]

981. selenite diffusion extracellular to periplasm
   selenite [extracellular space] <=> selenite [periplasm]

982. selenate diffusion extracellular to periplasm
   selenate [extracellular space] <=> selenate [periplasm]

983. D-serine diffusion extracellular to periplasm
   D-serine [extracellular space] <=> D-serine [periplasm]

984. d_Serine transport via proton symport, periplasmatic
   H+ [periplasm] + D-serine [periplasm] <=> H+ [cytosol] + D-serine [cytosol]

985. L-serine diffusion extracellular to periplasm
   L-serine [extracellular space] <=> L-serine [periplasm]

986. Major Facilitator (Mfs) Tcdb:2.A.18.8.1, periplasmatic
   H+ [periplasm] + L-serine [periplasm] => H+ [cytosol] + L-serine [cytosol]

987. Major Facilitator (Mfs) Tcdb:2.A.1.44.1, periplasmatic
   L-serine [periplasm] <=> L-serine [cytosol]

988. Nw 1689 Acyl Glucuronide diffusion extracellular to periplasm
   Nw 1689 Acyl Glucuronide [extracellular space] <=> Nw 1689 Acyl Glucuronide [periplasm]

989. Glucuronate transport in via proton symport Nw 1689 Acyl Glucuronide, periplasmatic
   H+ [periplasm] + Nw 1689 Acyl Glucuronide [periplasm] => H+ [cytosol] + Nw 1689 Acyl Glucuronide [cytosol]

990. beta-glucuronidase reaction product export Nw 1689 (N-Dealkylated Safinamide), periplasmatic
   Nw 1689 (N-Dealkylated Safinamide) [cytosol] => Nw 1689 (N-Dealkylated Safinamide) [periplasm]

991. Nw 1689 (N-Dealkylated Safinamide) diffusion extracellular to periplasm
   Nw 1689 (N-Dealkylated Safinamide) [extracellular space] <=> Nw 1689 (N-Dealkylated Safinamide) [periplasm]

992. Sulfathiazole Glucuronide diffusion extracellular to periplasm
   Sulfathiazole Glucuronide [extracellular space] <=> Sulfathiazole Glucuronide [periplasm]

993. Glucuronate transport in via proton symport Sulfathiazole Glucuronide, periplasmatic
   H+ [periplasm] + Sulfathiazole Glucuronide [periplasm] => H+ [cytosol] + Sulfathiazole Glucuronide [cytosol]

994. beta-glucuronidase reaction product export Sulfathiazole, periplasmatic
   Sulfathiazole [cytosol] => Sulfathiazole [periplasm]

995. Sulfathiazole diffusion extracellular to periplasm
   Sulfathiazole [extracellular space] <=> Sulfathiazole [periplasm]

996. Siroheme diffusion extracellular to periplasm
   Siroheme [extracellular space] <=> Siroheme [periplasm]

997. Siroheme transport via ABC system, periplasmatic
   ATP [cytosol] + H2O [cytosol] + Siroheme [periplasm] => ADP [cytosol] + H+ [cytosol] + phosphate [cytosol] + Siroheme [cytosol]

998. simvastatin-acyl-glucuronide diffusion extracellular to periplasm
   simvastatin-acyl-glucuronide [extracellular space] <=> simvastatin-acyl-glucuronide [periplasm]

999. Glucuronate transport in via proton symport simvastatin-acyl-glucuronide, periplasmatic
   H+ [periplasm] + simvastatin-acyl-glucuronide [periplasm] => H+ [cytosol] + simvastatin-acyl-glucuronide [cytosol]

1000. 2-Sulfamoylacetylphenol Glucuronide diffusion extracellular to periplasm
   2-Sulfamoylacetylphenol Glucuronide [extracellular space] <=> 2-Sulfamoylacetylphenol Glucuronide [periplasm]

1001. Glucuronate transport in via proton symport 2-Sulfamoylacetylphenol Glucuronide, periplasmatic
   H+ [periplasm] + 2-Sulfamoylacetylphenol Glucuronide [periplasm] => H+ [cytosol] + 2-Sulfamoylacetylphenol Glucuronide [cytosol]

1002. beta-glucuronidase reaction product export 2-Sulfamoylacetylphenol, periplasmatic
   2-Sulfamoylacetylphenol [cytosol] => 2-Sulfamoylacetylphenol [periplasm]

1003. 2-Sulfamoylacetylphenol diffusion extracellular to periplasm
   2-Sulfamoylacetylphenol [extracellular space] <=> 2-Sulfamoylacetylphenol [periplasm]

1004. beta-glucuronidase reaction product export simvastatin dihydroxy acid form, periplasmatic
   simvastatin dihydroxy acid form [cytosol] => simvastatin dihydroxy acid form [periplasm]

1005. simvastatin dihydroxy acid form diffusion extracellular to periplasm
   simvastatin dihydroxy acid form [extracellular space] <=> simvastatin dihydroxy acid form [periplasm]

1006. SN38 glucuronide diffusion extracellular to periplasm
   SN38 glucuronide [extracellular space] <=> SN38 glucuronide [periplasm]

1007. Glucuronate transport in via proton symport SN38 glucuronide, periplasmatic
   H+ [periplasm] + SN38 glucuronide [periplasm] => H+ [cytosol] + SN38 glucuronide [cytosol]

1008. beta-glucuronidase reaction product export SN-38 (active metabolite of irinotecan), periplasmatic
   SN-38 [cytosol] => SN-38 [periplasm]

1009. SN-38 diffusion extracellular to periplasm
   SN-38 [extracellular space] <=> SN-38 [periplasm]

1010. sulfate diffusion extracellular to periplasm
   sulfate [extracellular space] <=> sulfate [periplasm]

1011. sulfate transport in via proton symport, periplasmatic
   H+ [periplasm] + sulfate [periplasm] <=> H+ [cytosol] + sulfate [cytosol]

1012. sulfate transport via ABC system, periplasmatic, EC 3.6.3.25
   ATP [cytosol] + H2O [cytosol] + sulfate [periplasm] => ADP [cytosol] + H+ [cytosol] + phosphate [cytosol] + sulfate [cytosol]

1013. Spermidine diffusion extracellular to periplasm
   Spermidine [extracellular space] <=> Spermidine [periplasm]

1014. spermidine transport via ABC system, periplasmatic, EC 3.6.3.31
   ATP [cytosol] + H2O [cytosol] + Spermidine [periplasm] => ADP [cytosol] + H+ [cytosol] + phosphate [cytosol] + Spermidine [cytosol]

1015. spermidine excretion (cytosol to extracellular), periplasmatic
   Spermidine [cytosol] => Spermidine [periplasm]

1016. Sulfinpyrazone Glucuronide diffusion extracellular to periplasm
   Sulfinpyrazone Glucuronide [extracellular space] <=> Sulfinpyrazone Glucuronide [periplasm]

1017. Glucuronate transport in via proton symport Sulfinpyrazone Glucuronide, periplasmatic
   H+ [periplasm] + Sulfinpyrazone Glucuronide [periplasm] => H+ [cytosol] + Sulfinpyrazone Glucuronide [cytosol]

1018. Sulfinpyrazone Sulfone Glucuronide diffusion extracellular to periplasm
   Sulfinpyrazone Sulfone Glucuronide [extracellular space] <=> Sulfinpyrazone Sulfone Glucuronide [periplasm]

1019. Glucuronate transport in via proton symport Sulfinpyrazone Sulfone Glucuronide, periplasmatic
   H+ [periplasm] + Sulfinpyrazone Sulfone Glucuronide [periplasm] => H+ [cytosol] + Sulfinpyrazone Sulfone Glucuronide [cytosol]

1020. beta-glucuronidase reaction product export Sulfinpyrazone Sulfone, periplasmatic
   Sulfinpyrazone Sulfone [cytosol] => Sulfinpyrazone Sulfone [periplasm]

1021. Sulfinpyrazone Sulfone diffusion extracellular to periplasm
   Sulfinpyrazone Sulfone [extracellular space] <=> Sulfinpyrazone Sulfone [periplasm]

1022. beta-glucuronidase reaction product export Sulfinpyrazone, periplasmatic
   Sulfinpyrazone [cytosol] => Sulfinpyrazone [periplasm]

1023. Sulfinpyrazone diffusion extracellular to periplasm
   Sulfinpyrazone [extracellular space] <=> Sulfinpyrazone [periplasm]

1024. Sitagliptin M3 (Ether Glucuronide Conjugate Of A Hydroxylated Derivative) diffusion extracellular to periplasm
   Sitagliptin M3 (Ether Glucuronide Conjugate Of A Hydroxylated Derivative) [extracellular space] <=> Sitagliptin M3 (Ether Glucuronide Conjugate Of A Hydroxylated Derivative) [periplasm]

1025. Glucuronate transport in via proton symport Sitagliptin M3 (Ether Glucuronide Conjugate Of A Hydroxylated Derivative), periplasm... <Preview truncated at 128 characters>
   H+ [periplasm] + Sitagliptin M3 (Ether Glucuronide Conjugate Of A Hydroxylated Derivative) [periplasm] => H+ [cytosol] + Sitagliptin M3 (Ether Glucuronide Conjugate Of A Hydroxylated Derivative) [cytosol]

1026. Sitagliptin M4 (N-Carbomyl Glucuronide Conjugate) diffusion extracellular to periplasm
   Sitagliptin M4 (N-Carbomyl Glucuronide Conjugate) [extracellular space] <=> Sitagliptin M4 (N-Carbomyl Glucuronide Conjugate) [periplasm]

1027. Glucuronate transport in via proton symport Sitagliptin M4 (N-Carbomyl Glucuronide Conjugate), periplasmatic
   H+ [periplasm] + Sitagliptin M4 (N-Carbomyl Glucuronide Conjugate) [periplasm] => H+ [cytosol] + Sitagliptin M4 (N-Carbomyl Glucuronide Conjugate) [cytosol]

1028. beta-glucuronidase reaction product export Sitagliptin, periplasmatic
   Sitagliptin [cytosol] => Sitagliptin [periplasm]

1029. Sitagliptin diffusion extracellular to periplasm
   Sitagliptin [extracellular space] <=> Sitagliptin [periplasm]

1030. Stachyose diffusion extracellular to periplasm
   Stachyose [extracellular space] <=> Stachyose [periplasm]

1031. stachyose transport via ABC system (import), periplasmatic
   ATP [cytosol] + H2O [cytosol] + Stachyose [periplasm] => ADP [cytosol] + H+ [cytosol] + phosphate [cytosol] + Stachyose [cytosol]

1032. Sucrose diffusion extracellular to periplasm
   Sucrose [extracellular space] <=> Sucrose [periplasm]

1033. sucrose transport via PEP:Pyr PTS, periplasmatic
   Phosphoenolpyruvate [cytosol] + Sucrose [periplasm] => Pyruvate [cytosol] + Sucrose 6-phosphate [cytosol]

1034. sulfoacetate diffusion extracellular to periplasm
   sulfoacetate [extracellular space] <=> sulfoacetate [periplasm]

1035. sulfoacetate transport via ABC system, periplasmatic
   ATP [cytosol] + H2O [cytosol] + sulfoacetate [periplasm] => ADP [cytosol] + H+ [cytosol] + phosphate [cytosol] + sulfoacetate [cytosol]

1036. S-4-Hydroxywarfarin Glucuronate diffusion extracellular to periplasm
   S-4-Hydroxywarfarin Glucuronate [extracellular space] <=> S-4-Hydroxywarfarin Glucuronate [periplasm]

1037. Glucuronate transport in via proton symport S-4-Hydroxywarfarin Glucuronate, periplasmatic
   S-4-Hydroxywarfarin Glucuronate [periplasm] + H+ [periplasm] => S-4-Hydroxywarfarin Glucuronate [cytosol] + H+ [cytosol]

1038. beta-glucuronidase reaction product export S-4-Hydroxywarfarin, periplasmatic
   S-4-Hydroxywarfarin [cytosol] => S-4-Hydroxywarfarin [periplasm]

1039. S-4-Hydroxywarfarin diffusion extracellular to periplasm
   S-4-Hydroxywarfarin [extracellular space] <=> S-4-Hydroxywarfarin [periplasm]

1040. S-6-Hydroxywarfarin Glucuronate diffusion extracellular to periplasm
   S-6-Hydroxywarfarin Glucuronate [extracellular space] <=> S-6-Hydroxywarfarin Glucuronate [periplasm]

1041. Glucuronate transport in via proton symport S-6-Hydroxywarfarin Glucuronate, periplasmatic
   S-6-Hydroxywarfarin Glucuronate [periplasm] + H+ [periplasm] => S-6-Hydroxywarfarin Glucuronate [cytosol] + H+ [cytosol]

1042. beta-glucuronidase reaction product export S-6-Hydroxywarfarin, periplasmatic
   S-6-Hydroxywarfarin [cytosol] => S-6-Hydroxywarfarin [periplasm]

1043. S-6-Hydroxywarfarin diffusion extracellular to periplasm
   S-6-Hydroxywarfarin [extracellular space] <=> S-6-Hydroxywarfarin [periplasm]

1044. D-Tagaturonate diffusion extracellular to periplasm
   D-Tagaturonate [extracellular space] <=> D-Tagaturonate [periplasm]

1045. D-Tagaturonate transport via ABC system, periplasmatic
   ATP [cytosol] + H2O [cytosol] + D-Tagaturonate [periplasm] => ADP [cytosol] + H+ [cytosol] + phosphate [cytosol] + D-Tagaturonate [cytosol]

1046. N-(2-Methyl-3-Chlorophenyl)-Anthranilic Acid diffusion extracellular to periplasm
   N-(2-Methyl-3-Chlorophenyl)-Anthranilic Acid [extracellular space] <=> N-(2-Methyl-3-Chlorophenyl)-Anthranilic Acid [periplasm]

1047. Glucuronate transport in via proton symport N-(2-Methyl-3-Chlorophenyl)-Anthranilic Acid, periplasmatic
   H+ [periplasm] + N-(2-Methyl-3-Chlorophenyl)-Anthranilic Acid [periplasm] => H+ [cytosol] + N-(2-Methyl-3-Chlorophenyl)-Anthranilic Acid [cytosol]

1048. Taurine diffusion extracellular to periplasm
   Taurine [extracellular space] <=> Taurine [periplasm]

1049. taurine transport via ABC system, periplasmatic, EC 3.6.3.36
   ATP [cytosol] + H2O [cytosol] + Taurine [periplasm] => ADP [cytosol] + H+ [cytosol] + phosphate [cytosol] + Taurine [cytosol]

1050. Taurocholate diffusion extracellular to periplasm
   taurocholate [extracellular space] <=> taurocholate [periplasm]

1051. taurochenodeoxycholate diffusion extracellular to periplasm
   taurochenodeoxycholate [extracellular space] <=> taurochenodeoxycholate [periplasm]

1052. Taurodeoxycholic acid diffusion extracellular to periplasm
   Taurodeoxycholic acid [extracellular space] <=> Taurodeoxycholic acid [periplasm]

1053. Troglitazone Glucuronide diffusion extracellular to periplasm
   Troglitazone Glucuronide [extracellular space] <=> Troglitazone Glucuronide [periplasm]

1054. Glucuronate transport in via proton symport Troglitazone Glucuronide, periplasmatic
   H+ [periplasm] + Troglitazone Glucuronide [periplasm] => H+ [cytosol] + Troglitazone Glucuronide [cytosol]

1055. beta-glucuronidase reaction product export Troglitazone, periplasmatic
   Troglitazone [cytosol] => Troglitazone [periplasm]

1056. Troglitazone diffusion extracellular to periplasm
   Troglitazone [extracellular space] <=> Troglitazone [periplasm]

1057. Tetrahydrofolate secretion, periplasmatic
   5,6,7,8-Tetrahydrofolate [cytosol] => 5,6,7,8-Tetrahydrofolate [periplasm]

1058. 5,6,7,8-Tetrahydrofolate diffusion extracellular to periplasm
   5,6,7,8-Tetrahydrofolate [extracellular space] <=> 5,6,7,8-Tetrahydrofolate [periplasm]

1059. Thiamin diffusion extracellular to periplasm
   Thiamin [extracellular space] <=> Thiamin [periplasm]

1060. thiamine transport via ABC system, periplasmatic
   ATP [cytosol] + H2O [cytosol] + Thiamin [periplasm] => ADP [cytosol] + H+ [cytosol] + phosphate [cytosol] + Thiamin [cytosol]

1061. Thiamine export via diffusion, periplasmatic
   Thiamin [cytosol] => Thiamin [periplasm]

1062. L-threonine diffusion extracellular to periplasm
   L-threonine [extracellular space] <=> L-threonine [periplasm]

1063. L-threonine reversible transport via proton symport, periplasmatic
   H+ [periplasm] + L-threonine [periplasm] <=> H+ [cytosol] + L-threonine [cytosol]

1064. beta-glucuronidase reaction product export thiomethyl-sulphoxide-conjugate-acetaminophen, periplasmatic
   thiomethyl-sulphoxide-conjugate-acetaminophen [cytosol] => thiomethyl-sulphoxide-conjugate-acetaminophen [periplasm]

1065. thiomethyl-sulphoxide-conjugate-acetaminophen diffusion extracellular to periplasm
   thiomethyl-sulphoxide-conjugate-acetaminophen [extracellular space] <=> thiomethyl-sulphoxide-conjugate-acetaminophen [periplasm]

1066. Thymidine diffusion extracellular to periplasm
   Thymidine [extracellular space] <=> Thymidine [periplasm]

1067. Thymidine Transport in via Proton Symport Reversible, periplasmatic
   H+ [periplasm] + Thymidine [periplasm] <=> H+ [cytosol] + Thymidine [cytosol]

1068. Thymidine Transport in via Sodium Symport, periplasmatic
   Sodium [periplasm] + Thymidine [periplasm] => Sodium [cytosol] + Thymidine [cytosol]

1069. beta-glucuronidase reaction product export Tolfenamic Acid 1A, periplasmatic
   Tolfenamic Acid 1A [cytosol] => Tolfenamic Acid 1A [periplasm]

1070. Tolfenamic Acid 1A diffusion extracellular to periplasm
   Tolfenamic Acid 1A [extracellular space] <=> Tolfenamic Acid 1A [periplasm]

1071. beta-glucuronidase reaction product export Tolfenamic Acid 1B, periplasmatic
   Tolfenamic Acid 1B [cytosol] => Tolfenamic Acid 1B [periplasm]

1072. Tolfenamic Acid 1B diffusion extracellular to periplasm
   Tolfenamic Acid 1B [extracellular space] <=> Tolfenamic Acid 1B [periplasm]

1073. beta-glucuronidase reaction product export Tolfenamic Acid 1X, periplasmatic
   Tolfenamic Acid 1X [cytosol] => Tolfenamic Acid 1X [periplasm]

1074. Tolfenamic Acid 1X diffusion extracellular to periplasm
   Tolfenamic Acid 1X [extracellular space] <=> Tolfenamic Acid 1X [periplasm]

1075. beta-glucuronidase reaction product export Tolfenamic Acid 2A, periplasmatic
   Tolfenamic Acid 2A [cytosol] => Tolfenamic Acid 2A [periplasm]

1076. Tolfenamic Acid 2A diffusion extracellular to periplasm
   Tolfenamic Acid 2A [extracellular space] <=> Tolfenamic Acid 2A [periplasm]

1077. beta-glucuronidase reaction product export Tolfenamic Acid 2, periplasmatic
   Tolfenamic Acid 2 [cytosol] => Tolfenamic Acid 2 [periplasm]

1078. Tolfenamic Acid 2 diffusion extracellular to periplasm
   Tolfenamic Acid 2 [extracellular space] <=> Tolfenamic Acid 2 [periplasm]

1079. beta-glucuronidase reaction product export Tolfenamic Acid 3, periplasmatic
   Tolfenamic Acid 3 [cytosol] => Tolfenamic Acid 3 [periplasm]

1080. Tolfenamic Acid 3 diffusion extracellular to periplasm
   Tolfenamic Acid 3 [extracellular space] <=> Tolfenamic Acid 3 [periplasm]

1081. beta-glucuronidase reaction product export Tolfenamic Acid 4, periplasmatic
   Tolfenamic Acid 4 [cytosol] => Tolfenamic Acid 4 [periplasm]

1082. Tolfenamic Acid 4 diffusion extracellular to periplasm
   Tolfenamic Acid 4 [extracellular space] <=> Tolfenamic Acid 4 [periplasm]

1083. N-(2-Hydroxymethyl-3-Chlorophenyl)-Anthranilic Acid  diffusion extracellular to periplasm
   N-(2-Hydroxymethyl-3-Chlorophenyl)-Anthranilic Acid [extracellular space] <=> N-(2-Hydroxymethyl-3-Chlorophenyl)-Anthranilic Acid [periplasm]

1084. Glucuronate transport in via proton symport N-(2-Hydroxymethyl-3-Chlorophenyl)-Anthranilic Acid, periplasmatic
   H+ [periplasm] + N-(2-Hydroxymethyl-3-Chlorophenyl)-Anthranilic Acid [periplasm] => H+ [cytosol] + N-(2-Hydroxymethyl-3-Chlorophenyl)-Anthranilic Acid [cytosol]

1085. N-(2-Hydroxymethyl-3-Chloro-4-Hydroxyphenyl)-Anthranilic Acid  diffusion extracellular to periplasm
   N-(2-Hydroxymethyl-3-Chloro-4-Hydroxyphenyl)-Anthranilic Acid [extracellular space] <=> N-(2-Hydroxymethyl-3-Chloro-4-Hydroxyphenyl)-Anthranilic Acid [periplasm]

1086. Glucuronate transport in via proton symport N-(2-Hydroxymethyl-3-Chloro-4-Hydroxyphenyl)-Anthranilic Acid, periplasmatic
   H+ [periplasm] + N-(2-Hydroxymethyl-3-Chloro-4-Hydroxyphenyl)-Anthranilic Acid [periplasm] => H+ [cytosol] + N-(2-Hydroxymethyl-3-Chloro-4-Hydroxyphenyl)-Anthranilic Acid [cytosol]

1087. N-(2-Formyl-3-Chlorophenyl) Anthranilic Acid  diffusion extracellular to periplasm
   N-(2-Formyl-3-Chlorophenyl) Anthranilic Acid [extracellular space] <=> N-(2-Formyl-3-Chlorophenyl) Anthranilic Acid [periplasm]

1088. Glucuronate transport in via proton symport N-(2-Formyl-3-Chlorophenyl) Anthranilic Acid, periplasmatic
   H+ [periplasm] + N-(2-Formyl-3-Chlorophenyl) Anthranilic Acid [periplasm] => H+ [cytosol] + N-(2-Formyl-3-Chlorophenyl) Anthranilic Acid [cytosol]

1089. Tolfenamic Acid M4A diffusion extracellular to periplasm
   Tolfenamic Acid M4A [extracellular space] <=> Tolfenamic Acid M4A [periplasm]

1090. Glucuronate transport in via proton symport Tolfenamic Acid M4A, periplasmatic
   H+ [periplasm] + Tolfenamic Acid M4A [periplasm] => H+ [cytosol] + Tolfenamic Acid M4A [cytosol]

1091. N-(2-Methyl-3- Chloro-4-Hydroxyphenyl)-Anthranilic Acid  diffusion extracellular to periplasm
   N-(2-Methyl-3- Chloro-4-Hydroxyphenyl)-Anthranilic Acid [extracellular space] <=> N-(2-Methyl-3- Chloro-4-Hydroxyphenyl)-Anthranilic Acid [periplasm]

1092. Glucuronate transport in via proton symport N-(2-Methyl-3- Chloro-4-Hydroxyphenyl)-Anthranilic Acid, periplasmatic
   H+ [periplasm] + N-(2-Methyl-3- Chloro-4-Hydroxyphenyl)-Anthranilic Acid [periplasm] => H+ [cytosol] + N-(2-Methyl-3- Chloro-4-Hydroxyphenyl)-Anthranilic Acid [cytosol]

1093. Tolfenamic Acid M5A diffusion extracellular to periplasm
   Tolfenamic Acid M5A [extracellular space] <=> Tolfenamic Acid M5A [periplasm]

1094. Glucuronate transport in via proton symport Tolfenamic Acid M5A, periplasmatic
   H+ [periplasm] + Tolfenamic Acid M5A [periplasm] => H+ [cytosol] + Tolfenamic Acid M5A [cytosol]

1095. Tolfenamic Acid M5B diffusion extracellular to periplasm
   Tolfenamic Acid M5B [extracellular space] <=> Tolfenamic Acid M5B [periplasm]

1096. Glucuronate transport in via proton symport Tolfenamic Acid M5B, periplasmatic
   H+ [periplasm] + Tolfenamic Acid M5B [periplasm] => H+ [cytosol] + Tolfenamic Acid M5B [cytosol]

1097. N-(2-Methyl-3-Chloro-5-Hydroxyphenyl)-Anthranilic Acid  diffusion extracellular to periplasm
   N-(2-Methyl-3-Chloro-5-Hydroxyphenyl)-Anthranilic Acid [extracellular space] <=> N-(2-Methyl-3-Chloro-5-Hydroxyphenyl)-Anthranilic Acid [periplasm]

1098. Glucuronate transport in via proton symport N-(2-Methyl-3-Chloro-5-Hydroxyphenyl)-Anthranilic Acid, periplasmatic
   H+ [periplasm] + N-(2-Methyl-3-Chloro-5-Hydroxyphenyl)-Anthranilic Acid [periplasm] => H+ [cytosol] + N-(2-Methyl-3-Chloro-5-Hydroxyphenyl)-Anthranilic Acid [cytosol]

1099. beta-glucuronidase reaction product export N-(2-Methyl-3-Chloro-5-Hydroxyphenyl)-Anthranilic Acid, periplasmatic
   N-(2-Methyl-3-Chloro-5-Hydroxyphenyl)-Anthranilic Acid [cytosol] => N-(2-Methyl-3-Chloro-5-Hydroxyphenyl)-Anthranilic Acid [periplasm]

1100. N-(2-Carboxy-3-Chlorophenyl)-Anthranilic Acid  diffusion extracellular to periplasm
   N-(2-Carboxy-3-Chlorophenyl)-Anthranilic Acid [extracellular space] <=> N-(2-Carboxy-3-Chlorophenyl)-Anthranilic Acid [periplasm]

1101. Glucuronate transport in via proton symport N-(2-Carboxy-3-Chlorophenyl)-Anthranilic Acid, periplasmatic
   H+ [periplasm] + N-(2-Carboxy-3-Chlorophenyl)-Anthranilic Acid [periplasm] => H+ [cytosol] + N-(2-Carboxy-3-Chlorophenyl)-Anthranilic Acid [cytosol]

1102. N-(2-Methyl-3-Chloro-4-Metoxyphenyl)-Anthranilic Acid  diffusion extracellular to periplasm
   N-(2-Methyl-3-Chloro-4-Metoxyphenyl)-Anthranilic Acid [extracellular space] <=> N-(2-Methyl-3-Chloro-4-Metoxyphenyl)-Anthranilic Acid [periplasm]

1103. Glucuronate transport in via proton symport N-(2-Methyl-3-Chloro-4-Metoxyphenyl)-Anthranilic Acid, periplasmatic
   H+ [periplasm] + N-(2-Methyl-3-Chloro-4-Metoxyphenyl)-Anthranilic Acid [periplasm] => H+ [cytosol] + N-(2-Methyl-3-Chloro-4-Metoxyphenyl)-Anthranilic Acid [cytosol]

1104. beta-glucuronidase reaction product export Tolfenamic Acid, periplasmatic
   Tolfenamic Acid [cytosol] => Tolfenamic Acid [periplasm]

1105. Tolfenamic Acid diffusion extracellular to periplasm
   Tolfenamic Acid [extracellular space] <=> Tolfenamic Acid [periplasm]

1106. Telmisartan Glucuronide diffusion extracellular to periplasm
   Telmisartan Glucuronide [extracellular space] <=> Telmisartan Glucuronide [periplasm]

1107. Glucuronate transport in via proton symport Telmisartan Glucuronide, periplasmatic
   H+ [periplasm] + Telmisartan Glucuronide [periplasm] => H+ [cytosol] + Telmisartan Glucuronide [cytosol]

1108. beta-glucuronidase reaction product export Telmisartan, periplasmatic
   Telmisartan [cytosol] => Telmisartan [periplasm]

1109. Telmisartan diffusion extracellular to periplasm
   Telmisartan [extracellular space] <=> Telmisartan [periplasm]

1110. beta-glucuronidase reaction product export thiomethyl-conjugate-acetaminophen, periplasmatic
   thiomethyl-conjugate-acetaminophen [cytosol] => thiomethyl-conjugate-acetaminophen [periplasm]

1111. thiomethyl-conjugate-acetaminophen diffusion extracellular to periplasm
   thiomethyl-conjugate-acetaminophen [extracellular space] <=> thiomethyl-conjugate-acetaminophen [periplasm]

1112. Trimethylamine N-oxide diffusion extracellular to periplasm
   Trimethylamine N-oxide [extracellular space] <=> Trimethylamine N-oxide [periplasm]

1113. trimethylamine diffusion extracellular to periplasm
   trimethylamine [extracellular space] <=> trimethylamine [periplasm]

1114. Tolcapone N-Acetyl Amino Glucuronide diffusion extracellular to periplasm
   Tolcapone N-Acetyl Amino Glucuronide [extracellular space] <=> Tolcapone N-Acetyl Amino Glucuronide [periplasm]

1115. Glucuronate transport in via proton symport Tolcapone N-Acetyl Amino Glucuronide, periplasmatic
   H+ [periplasm] + Tolcapone N-Acetyl Amino Glucuronide [periplasm] => H+ [cytosol] + Tolcapone N-Acetyl Amino Glucuronide [cytosol]

1116. beta-glucuronidase reaction product export Tolcapone N-Acetyl Amino Metabolite, periplasmatic
   Tolcapone N-Acetyl Amino Metabolite [cytosol] => Tolcapone N-Acetyl Amino Metabolite [periplasm]

1117. Tolcapone N-Acetyl Amino Metabolite diffusion extracellular to periplasm
   Tolcapone N-Acetyl Amino Metabolite [extracellular space] <=> Tolcapone N-Acetyl Amino Metabolite [periplasm]

1118. Tolcapone Amine Glucuronide diffusion extracellular to periplasm
   Tolcapone Amine Glucuronide [extracellular space] <=> Tolcapone Amine Glucuronide [periplasm]

1119. Glucuronate transport in via proton symport Tolcapone Amine Glucuronide, periplasmatic
   H+ [periplasm] + Tolcapone Amine Glucuronide [periplasm] => H+ [cytosol] + Tolcapone Amine Glucuronide [cytosol]

1120. beta-glucuronidase reaction product export Tolcapone Amine Derivative, periplasmatic
   Tolcapone Amine Derivative [cytosol] => Tolcapone Amine Derivative [periplasm]

1121. Tolcapone Amine Derivative diffusion extracellular to periplasm
   Tolcapone Amine Derivative [extracellular space] <=> Tolcapone Amine Derivative [periplasm]

1122. Tolcapone 3-Beta-D-Glucuronide diffusion extracellular to periplasm
   Tolcapone 3-Beta-D-Glucuronide [extracellular space] <=> Tolcapone 3-Beta-D-Glucuronide [periplasm]

1123. Glucuronate transport in via proton symport Tolcapone 3-Beta-D-Glucuronide, periplasmatic
   H+ [periplasm] + Tolcapone 3-Beta-D-Glucuronide [periplasm] => H+ [cytosol] + Tolcapone 3-Beta-D-Glucuronide [cytosol]

1124. beta-glucuronidase reaction product export Tolcapone?Ñ?è, periplasmatic
   Tolcapone [cytosol] => Tolcapone [periplasm]

1125. Tolcapone?Ñ?è diffusion extracellular to periplasm
   Tolcapone [extracellular space] <=> Tolcapone [periplasm]

1126. beta-glucuronidase reaction product export Tempol Hydroxylamine, periplasmatic
   Tempol Hydroxylamine [cytosol] => Tempol Hydroxylamine [periplasm]

1127. Tempol Hydroxylamine diffusion extracellular to periplasm
   Tempol Hydroxylamine [extracellular space] <=> Tempol Hydroxylamine [periplasm]

1128. Tempol 1-O-Glucuronide And 4-O-Glucoside diffusion extracellular to periplasm
   Tempol 1-O-Glucuronide And 4-O-Glucoside [extracellular space] <=> Tempol 1-O-Glucuronide And 4-O-Glucoside [periplasm]

1129. Glucuronate transport in via proton symport Tempol 1-O-Glucuronide And 4-O-Glucoside, periplasmatic
   H+ [periplasm] + Tempol 1-O-Glucuronide And 4-O-Glucoside [periplasm] => H+ [cytosol] + Tempol 1-O-Glucuronide And 4-O-Glucoside [cytosol]

1130. Tempol 4-O-Glucuronide diffusion extracellular to periplasm
   Tempol 4-O-Glucuronide [extracellular space] <=> Tempol 4-O-Glucuronide [periplasm]

1131. Glucuronate transport in via proton symport Tempol 4-O-Glucuronide, periplasmatic
   H+ [periplasm] + Tempol 4-O-Glucuronide [periplasm] => H+ [cytosol] + Tempol 4-O-Glucuronide [cytosol]

1132. beta-glucuronidase reaction product export Tempol 4-O-Glucoside, periplasmatic
   Tempol 4-O-Glucoside [cytosol] => Tempol 4-O-Glucoside [periplasm]

1133. Tempol 4-O-Glucoside diffusion extracellular to periplasm
   Tempol 4-O-Glucoside [extracellular space] <=> Tempol 4-O-Glucoside [periplasm]

1134. Trehalose diffusion extracellular to periplasm
   Trehalose [extracellular space] <=> Trehalose [periplasm]

1135. trehalose transport via PEP:Pyr PTS, periplasmatic, EC 2.7.1.69
   Phosphoenolpyruvate [cytosol] + Trehalose [periplasm] => Pyruvate [cytosol] + alpha,alpha-Trehalose 6-phosphate [cytosol]

1136. L-tryptophan diffusion extracellular to periplasm
   L-tryptophan [extracellular space] <=> L-tryptophan [periplasm]

1137. L-tryptophan reversible transport via proton symport, periplasmatic
   H+ [periplasm] + L-tryptophan [periplasm] <=> H+ [cytosol] + L-tryptophan [cytosol]

1138. thiomethyl-sulphoxide-acetaminophen-glucuronide diffusion extracellular to periplasm
   thiomethyl-sulphoxide-acetaminophen-glucuronide [extracellular space] <=> thiomethyl-sulphoxide-acetaminophen-glucuronide [periplasm]

1139. Glucuronate transport in via proton symport thiomethyl-sulphoxide-acetaminophen-glucuronide, periplasmatic
   H+ [periplasm] + thiomethyl-sulphoxide-acetaminophen-glucuronide [periplasm] => H+ [cytosol] + thiomethyl-sulphoxide-acetaminophen-glucuronide [cytosol]

1140. thiosulfate(2-) diffusion extracellular to periplasm
   thiosulfate(2-) [extracellular space] <=> thiosulfate(2-) [periplasm]

1141. thiosulfate transport via ABC system, periplasmatic, EC 3.6.3.25
   ATP [cytosol] + H2O [cytosol] + thiosulfate(2-) [periplasm] => ADP [cytosol] + H+ [cytosol] + phosphate [cytosol] + thiosulfate(2-) [cytosol]

1142. tetradecanoate (n-C14:0) diffusion extracellular to periplasm
   tetradecanoate (n-C14:0) [extracellular space] <=> tetradecanoate (n-C14:0) [periplasm]

1143. Tetradecanoate transport via proton symport, periplasmatic
   H+ [periplasm] + tetradecanoate (n-C14:0) [periplasm] => H+ [cytosol] + tetradecanoate (n-C14:0) [cytosol]

1144. L-tyrosine diffusion extracellular to periplasm
   L-tyrosine [extracellular space] <=> L-tyrosine [periplasm]

1145. L-tyrosine reversible transport via proton symport, periplasmatic
   H+ [periplasm] + L-tyrosine [periplasm] <=> H+ [cytosol] + L-tyrosine [cytosol]

1146. uracil diffusion extracellular to periplasm
   uracil [extracellular space] <=> uracil [periplasm]

1147. uracil transport in via proton symport, periplasmatic
   H+ [periplasm] + uracil [periplasm] => H+ [cytosol] + uracil [cytosol]

1148. Urea diffusion extracellular to periplasm
   Urea [extracellular space] <=> Urea [periplasm]

1149. Urea Transport via Facilitate Diffusion, periplasmatic
   Urea [periplasm] <=> Urea [cytosol]

1150. Uridine diffusion extracellular to periplasm
   Uridine [extracellular space] <=> Uridine [periplasm]

1151. Uridine Transport in via Proton Symport Reversible, periplasmatic
   H+ [periplasm] + Uridine [periplasm] <=> H+ [cytosol] + Uridine [cytosol]

1152. Uridine Transport in via Sodium Symport, periplasmatic
   Sodium [periplasm] + Uridine [periplasm] => Sodium [cytosol] + Uridine [cytosol]

1153. L-valine diffusion extracellular to periplasm
   L-valine [extracellular space] <=> L-valine [periplasm]

1154. L-valine transport via ABC system, periplasmatic
   ATP [cytosol] + H2O [cytosol] + L-valine [periplasm] => ADP [cytosol] + H+ [cytosol] + phosphate [cytosol] + L-valine [cytosol]

1155. L-valine reversible transport via proton symport, periplasmatic
   H+ [periplasm] + L-valine [periplasm] <=> H+ [cytosol] + L-valine [cytosol]

1156. L-Valine Transport in via Sodium Symport, periplasmatic
   Sodium [periplasm] + L-valine [periplasm] => Sodium [cytosol] + L-valine [cytosol]

1157. Xanthine diffusion extracellular to periplasm
   Xanthine [extracellular space] <=> Xanthine [periplasm]

1158. xanthine transport in via proton symport, periplasmatic
   H+ [periplasm] + Xanthine [periplasm] => H+ [cytosol] + Xanthine [cytosol]

1159. xanthosine diffusion extracellular to periplasm
   xanthosine [extracellular space] <=> xanthosine [periplasm]

1160. Xanthosine transport via proton symport (periplasm), periplasmatic
   H+ [periplasm] + xanthosine [periplasm] <=> H+ [cytosol] + xanthosine [cytosol]

1161. aldehydo-D-xylose diffusion extracellular to periplasm
   aldehydo-D-xylose [extracellular space] <=> aldehydo-D-xylose [periplasm]

1162. D-xylose transport via ABC system, periplasmatic
   ATP [cytosol] + H2O [cytosol] + aldehydo-D-xylose [periplasm] => ADP [cytosol] + H+ [cytosol] + phosphate [cytosol] + aldehydo-D-xylose [cytosol]

1163. D-Xylose Reversible Transport, periplasmatic
   aldehydo-D-xylose [periplasm] <=> aldehydo-D-xylose [cytosol]

1164. Zinc diffusion extracellular to periplasm
   Zinc [extracellular space] <=> Zinc [periplasm]

1165. zinc transport via ABC system, periplasmatic, EC 3.6.3.5
   ATP [cytosol] + H2O [cytosol] + Zinc [periplasm] => ADP [cytosol] + H+ [cytosol] + phosphate [cytosol] + Zinc [cytosol]